# Mismatch repair - Pseudomonas aeruginosa RP73
KEGG pathway prp03430
Organism: Pseudomonas aeruginosa RP73 (Prokaryotes > Bacteria > other Gammaproteobacteria > Pseudomonas)
Projected from a reference pathway through KEGG orthologs, so not all of it need apply to this organism.
Class: Genetic Information Processing > Replication and repair

Genes
* M062_19160: DNA mismatch repair protein MutS [K03555]
* mutL (M062_26085): DNA mismatch repair protein MutL [K03572]
* uvrD (M062_28680): DNA-dependent helicase [K03657; EC 5.6.2.4]
* sbcB (M062_22755): exonuclease I [K01141; EC 3.1.11.1]
* M062_19965: exodeoxyribonuclease [K03601; EC 3.1.11.6]
* M062_21330: exodeoxyribonuclease VII small subunit [K03602; EC 3.1.11.6]
* M062_19695: ssDNA exonuclease RecJ [K07462; EC 3.1.-.-]
* M062_05255: single-stranded DNA-binding protein [K03111]
* M062_22290: single-stranded DNA-binding protein [K03111]
* dnaE (M062_19260): DNA polymerase III subunit alpha [K02337; EC 2.7.7.7]
* M062_00010: DNA polymerase III subunit beta [K02338; EC 2.7.7.7]
* M062_08185: DNA polymerase III subunit gamma/tau [K02343; EC 2.7.7.7]
* M062_21080: DNA polymerase III subunit delta [K02340; EC 2.7.7.7]
* M062_15850: DNA polymerase III subunit delta' [K02341; EC 2.7.7.7]
* M062_17250: DNA polymerase III subunit epsilon [K02342; EC 2.7.7.7]
* M062_09500: DNA polymerase III subunit epsilon [K02342; EC 2.7.7.7]
* M062_20270: DNA polymerase III subunit chi [K02339; EC 2.7.7.7]
* M062_08170: NAD-dependent DNA ligase LigA [K01972; EC 6.5.1.2]
